# Cardiolipin Biosynthesis CL(18:2(9Z,12Z)/20:5(5Z,8Z,11Z,14Z,17Z)/20:5(5Z,8Z,11Z,14Z,17Z)/20:5(5Z,8Z,11Z,14Z,17Z)) (SMP0085416, PW086434)

Organism: Caenorhabditis elegans
Category: Metabolite Pathway / Metabolic

## Description
Cardiolipin (CL) is an important component of the inner mitochondrial membrane where it constitutes about 20% of the total lipid composition. It is essential for the optimal function of numerous enzymes that are involved in mitochondrial energy metabolism (Wikipedia). Cardiolipin biosynthesis occurs mainly in the mitochondria, but there also exists an alternative synthesis route for CDP-diacylglycerol that takes place in the endoplasmic reticulum. This second route may supplement this pathway. All membrane-localized enzymes are coloured dark green in the image. First, dihydroxyacetone phosphate (or glycerone phosphate) from glycolysis is used by the cytosolic enzyme glycerol-3-phosphate dehydrogenase [NAD(+)] to synthesize sn-glycerol 3-phosphate. Second, the mitochondrial outer membrane enzyme glycerol-3-phosphate acyltransferase esterifies an acyl-group to the sn-1 position of sn-glycerol 3-phosphate to form 1-acyl-sn-glycerol 3-phosphate (lysophosphatidic acid or LPA). Third, the enzyme 1-acyl-sn-glycerol-3-phosphate acyltransferase converts LPA into phosphatidic acid (PA or 1,2-diacyl-sn-glycerol 3-phosphate) by esterifying an acyl-group to the sn-2 position of the glycerol backbone. PA is then transferred to the inner mitochondrial membrane to continue cardiolipin synthesis. Fourth, magnesium-dependent phosphatidate cytidylyltransferase catalyzes the conversion of PA into CDP-diacylglycerol. Fifth, CDP-diacylglycerol--glycerol-3-phosphate 3-phosphatidyltransferase synthesizes phosphatidylglycerophosphate (PGP). Sixth, phosphatidylglycerophosphatase and protein-tyrosine phosphatase dephosphorylates PGP to form phosphatidylglycerol (PG). Last, cardiolipin synthase catalyzes the synthesis of cardiolipin by transferring a phosphatidyl group from a second CDP-diacylglycerol to PG.

## Steps
1. NADH + Dihydroxyacetone phosphate + Hydrogen Ion => NAD + Glycerol 3-phosphate; catalysed by Glycerol-3-phosphate dehydrogenase [NAD(+)], cytoplasmic (gpdh-2)
2. Linoleoyl-CoA + Glycerol 3-phosphate => Coenzyme A + LPA(18:2(9Z,12Z)/0:0); catalysed by Probable glycerol-3-phosphate acyltransferase, mitochondrial (acl-6)
3. Eicosapentaenoyl-CoA + LPA(18:2(9Z,12Z)/0:0) => Coenzyme A + PA(18:2(9Z,12Z)/20:5(5Z,8Z,11Z,14Z,17Z)); catalysed by Putative 1-acyl-sn-glycerol-3-phosphate acyltransferase acl-1 (acl-1)
4. Transport: PA(18:2(9Z,12Z)/20:5(5Z,8Z,11Z,14Z,17Z)) [Mitochondrial Outer Membrane] => PA(18:2(9Z,12Z)/20:5(5Z,8Z,11Z,14Z,17Z)) [Mitochondrial Inner Membrane]
5. Cytidine triphosphate + PA(18:2(9Z,12Z)/20:5(5Z,8Z,11Z,14Z,17Z)) => Pyrophosphate + CDP-DG(18:2(9Z,12Z)/20:5(5Z,8Z,11Z,14Z,17Z)); catalysed by Phosphatidate cytidylyltransferase (cdgs-1); EC 2.7.7.41
6. Glycerol 3-phosphate + CDP-DG(18:2(9Z,12Z)/20:5(5Z,8Z,11Z,14Z,17Z)) => Cytidine monophosphate + PGP(18:2(9Z,12Z)/20:5(5Z,8Z,11Z,14Z,17Z)); catalysed by CDP-diacylglycerol--glycerol-3-phosphate 3-phosphatidyltransferase (pgs-1); EC 2.7.8.5
7. Water + PGP(18:2(9Z,12Z)/20:5(5Z,8Z,11Z,14Z,17Z)) => PG(18:2(9Z,12Z)/20:5(5Z,8Z,11Z,14Z,17Z)) + Phosphate; catalysed by Uncharacterized protein (F13D11.3)
8. PG(18:2(9Z,12Z)/20:5(5Z,8Z,11Z,14Z,17Z)) + CDP-DG(20:5(5Z,8Z,11Z,14Z,17Z)/20:5(5Z,8Z,11Z,14Z,17Z)) => Cytidine monophosphate + CL(18:2(9Z,12Z)/20:5(5Z,8Z,11Z,14Z,17Z)/20:5(5Z,8Z,11Z,14Z,17Z)/20:5(5Z,8Z,11Z,14Z,17Z)); catalysed by Probable cardiolipin synthase (CMP-forming) (crls-1)

## Linked pathways
Glycolysis via Dihydroxyacetone phosphate

## Proteins
Probable glycerol-3-phosphate dehydrogenase 2 (gpdh-2, P34517); Probable cardiolipin synthase (CMP-forming) (crls-1, O01916); Uncharacterized protein (F13D11.3, Q19388); CDP-diacylglycerol--glycerol-3-phosphate 3-phosphatidyltransferase (pgs-1, Q9BL79); Phosphatidate cytidylyltransferase (cdgs-1, P53439); Putative 1-acyl-sn-glycerol-3-phosphate acyltransferase acl-1 (acl-1, Q93841); Probable glycerol-3-phosphate acyltransferase, mitochondrial (acl-6, Q22949)

## Metabolites
CDP-DG(18:2(9Z,12Z)/20:5(5Z,8Z,11Z,14Z,17Z)); CDP-DG(20:5(5Z,8Z,11Z,14Z,17Z)/20:5(5Z,8Z,11Z,14Z,17Z)); CL(18:2(9Z,12Z)/20:5(5Z,8Z,11Z,14Z,17Z)/20:5(5Z,8Z,11Z,14Z,17Z)/20:5(5Z,8Z,11Z,14Z,17Z)); Coenzyme A; Cytidine monophosphate; Cytidine triphosphate; Dihydroxyacetone phosphate; Eicosapentaenoyl-CoA; Glycerol 3-phosphate; Hydrogen Ion; LPA(18:2(9Z,12Z)/0:0); Linoleoyl-CoA; NAD; NADH; PA(18:2(9Z,12Z)/20:5(5Z,8Z,11Z,14Z,17Z)); PG(18:2(9Z,12Z)/20:5(5Z,8Z,11Z,14Z,17Z)); PGP(18:2(9Z,12Z)/20:5(5Z,8Z,11Z,14Z,17Z)); Phosphate; Pyrophosphate; Water

## References
PMID 22409430, PMID 28978773, PMID 26121959, PMID 7906398, PMID 9851916, PMID 24449268